Citrate cycle (TCA cycle) in an organism or community that the file does not name
Subsystem of gapfilled_cpd15500_c0 (C-CoMP-STC/GEM-mit1002), a genome-scale metabolic model of an organism or community that the file does not name. It holds 12 reactions and 12 genes.
The model file names no subsystems; reactions are grouped by the subsystem or pathway that their identifiers have in BiGG, VMH, KEGG or MetaCyc, so a group may be only a fragment of its pathway.

reaction | equation | compartment | EC | gene rule | PMID
rxn00248_c0: (S)-malate:NAD+ oxidoreductase | NAD + L-Malate <-> NADH + Oxaloacetate + H+ | cytosol | 1.1.1.299, 1.1.1.37 | 3380 | -
rxn00256_c0: acetyl-CoA:oxaloacetate C-acetyltransferase (thioester-hydrolysing) | H2O + Acetyl-CoA + Oxaloacetate -> CoA + H+ + Citrate | cytosol | 2.3.3.1, 2.3.3.16, 2.3.3.3 | 1864 | -
rxn00974_c0: citrate hydro-lyase (cis-aconitate-forming) | Citrate <-> H2O + cis-Aconitate | cytosol | 4.2.1.3, 4.2.1.4 | 747 or 754 or 362 | -
rxn01388_c0: isocitrate hydro-lyase (cis-aconitate-forming) | Isocitrate <-> H2O + cis-Aconitate | cytosol | 4.2.1.3 | 747 or 754 or 362 | -
rxn00285_c0: Succinate:CoA ligase (ADP-forming) | ATP + CoA + Succinate -> ADP + Phosphate + Succinyl-CoA | cytosol | 6.2.1.5 | 1872 and 1871 | -
rxn01872_c0: succinyl-CoA:enzyme N6-(dihydrolipoyl)lysine S-succinyltransferase | Succinyl-CoA + Dihydrolipoamide <-> CoA + S-Succinyldihydrolipoamide | cytosol | 2.3.1.61 | 1870 | -
rxn02376_c0: 3-Carboxy-1-hydroxypropyl-ThPP:lipoamde | Lipoamide + 3-Carboxy-1-hydroxypropyl-ThPP <-> TPP + S-Succinyldihydrolipoamide | cytosol | 1.2.4.2 | 1869 | -
rxn00441_c0: 2-Oxoglutarate:Thiamin diphosphate 2-oxidoreductase(decarboxylating | 2-Oxoglutarate + TPP + H+ -> CO2 + 3-Carboxy-1-hydroxypropyl-ThPP | cytosol | 1.2.4.2 | 1869 | -
rxn00799_c0: (S)-malate hydro-lyase (fumarate-forming) | L-Malate <-> H2O + Fumarate | cytosol | 4.2.1.2 | 1930 or 3061 | -
rxn01387_c0: Isocitrate:NADP+ oxidoreductase (decarboxylating) | NADP + Isocitrate <-> NADPH + H+ + Oxalosuccinate | cytosol | 1.1.1.42 | 1754 | -
rxn00199_c0: oxalosuccinate carboxy-lyase (2-oxoglutarate-forming) | H+ + Oxalosuccinate -> CO2 + 2-Oxoglutarate | cytosol | 1.1.1.42, 4.1.1.- | 1754 | -
rxn00505_c0: Isocitrate:NAD+ oxidoreductase (decarboxylating) | NAD + Isocitrate -> NADH + CO2 + 2-Oxoglutarate | cytosol | 1.1.1.286, 1.1.1.41 | - | -

Genes: 1754, 1869, 1870, 3380, 1872, 1871, 1930, 3061, 747, 754, 362, 1864